Reactions with no subsystem in Escherichia coli JB1 95
Subsystem of AGORA2 Escherichia coli JB1 95, a genome-scale metabolic model of Escherichia coli JB1 95, version 2.01. It holds 39 reactions and 18 genes.

1. ATP synthase (four protons for one ATP), periplasmatic
   ADP [cytosol] + 4 proton [periplasm] + hydrogenphosphate [cytosol] -> ATP [cytosol] + Water [cytosol] + 3 proton [cytosol]

2. cytochrome oxidase bd (ubiquinol-8: 2 protons), periplasmatic
   2 proton [cytosol] + 0.5 O2 [cytosol] + Ubiquinol-8 [cytosol] -> Water [cytosol] + 2 proton [periplasm] + Ubiquinone-8 [cytosol]

3. formate dehydrogenase (quinone-8: 2 protons), periplasmatic
   Formate [cytosol] + 3 proton [cytosol] + Ubiquinone-8 [cytosol] -> Carbon dioxide [cytosol] + 2 proton [periplasm] + Ubiquinol-8 [cytosol]

4. FMNH2-dependent monooxygenase, EC 1.14.14.5
   Reduced FMN + Isethionic acid + O2 -> FMN + glycolaldehyde + Water + proton + Sulfite  (cytosol)
   Genes: ECJB195_RS15015 or WP_000055996.1
   MetaNetX MNXR82815

5. FMNH2-dependent monooxygenase (methanesulfonate), EC 1.14.14.34, 1.14.14.5, 1.14.14.
   Reduced FMN + methanesulfonate + O2 -> formaldehyde + FMN + Water + proton + Sulfite  (cytosol)
   Genes: WP_000055996.1 or ECJB195_RS15015
   MetaNetX MNXR82816

6. FMNH2-dependent monooxygenase (ethanesulfonate)
   ethanesulfonate + Reduced FMN + O2 -> Acetaldehyde + FMN + Water + proton + Sulfite  (cytosol)
   Genes: WP_000055996.1 or ECJB195_RS15015
   MetaNetX MNXR82817

7. FMNH2-dependent monooxygenase (butanesulfonate), EC 1.14.14.5
   butanesulfonate + Reduced FMN + O2 -> Butanal + FMN + Water + proton + Sulfite  (cytosol)
   Genes: WP_000055996.1 or ECJB195_RS15015
   MetaNetX MNXR82818

8. FMN-dependent monooxygenase (hexanesulfonate)
   Reduced FMN + hexanesulfonate + O2 -> FMN + Water + proton + hexanal + Sulfite  (cytosol)
   Genes: ECJB195_RS15015 or WP_000055996.1
   MetaNetX MNXR94327

9. FMNH2-dependent monooxygenase (sulfoacetate)
   Reduced FMN + O2 + sulfoacetate -> FMN + glyoxylate + Water + proton + Sulfite  (cytosol)
   Genes: WP_000055996.1 or ECJB195_RS15015
   MetaNetX MNXR82820

10. Fe2 NAD oxidoreductase
   2 Fe2+ + proton + Nicotinamide adenine dinucleotide <-> 2 Fe3+ + Nicotinamide adenine dinucleotide - reduced  (cytosol)
   Genes: ECJB195_RS15630
   MetaNetX MNXR7459

11. bio1
   0.0030965 10-Formyltetrahydrofolate + 0.0030965 2-Demethylmenaquinone 8 + 0.0030965 5-Methyltetrahydrofolate + 0.0030965 acyl carrier protein + 0.025011 Peptidoglycan polymer (n subunits) + 0.0030965 Adenosylcobalamin + 0.42793 L-alanine + 0.0030965 S-Adenosyl-L-methionine + 0.2467 L-arginine + 0.20083 L-asparagine + 0.20083 L-aspartate + 40.1102 ATP + 0.0030965 calcium(2+) + 0.0030965 Chloride + 0.010648 cardiolipin (tetraoctadecanoyl, n-C18:0) + 0.010648 cardiolipin (14-methyl-hexadecanoyl, anteiso-C17) + 0.010648 cardiolipin (15-methyl-hexadecanoyl, iso-C17) + 0.0030965 Coenzyme A + 0.0030965 Co2+ + 0.025011 core oligosaccharide lipid A + 0.084104 CTP + 0.0030965 Cu2+ + 0.076147 L-cysteine + 0.015892 dATP + 0.016149 dCTP + 0.016149 dGTP + DNA replication + 0.02504 dTDP-L-rhamnose + 0.015892 dTTP + 0.0030965 Flavin adenine dinucleotide oxidized + 0.0030965 Fe2+ + 0.0030965 Fe3+ + 0.21909 L-glutamine + 0.21909 L-glutamate + 0.50987 Glycine + 0.0030965 Reduced glutathione + 0.13541 GTP + 35.5403 Water + 0.079264 L-histidine + 0.2418 L-isoleucine + 0.0030965 potassium + 0.02504 KDO(2)-lipid IV(A) with laurate + 0.37539 L-leucine + 0.28544 L-lysine + 0.1278 L-methionine + 0.0030965 magnesium + 0.0030965 Mn2+ + 0.0030965 Menaquinone 8 + 0.0030965 Nicotinamide adenine dinucleotide + 0.0030965 Nicotinamide adenine dinucleotide phosphate + 0.010648 phosphatidylethanolamine (dioctadecanoyl, n-C18:0) + 0.010648 Phosphatidylethanolamine (14-methyl-hexadecanoyl, anteiso-C17) + 0.010648 Phosphatidylethanolamine (15-methyl-hexadecanoyl, iso-C17) + 0.010648 Phosphatidylglycerol (dioctadecanoyl, n-C18:0) + 0.010648 Phosphatidylglycerol (14-methyl-hexadecanoyl, anteiso-C17) + 0.010648 Phosphatidylglycerol (15-methyl-hexadecanoyl, iso-C17) + 0.15452 L-phenylalanine + 0.0030965 Protoheme + 0.18435 L-proline + Protein biosynthesis + 0.0030965 Putrescine + 0.0030965 Pyridoxal 5-phosphate + 0.0030965 Ubiquinone-8 + 0.0030965 Riboflavin + RNA transcription + 0.17946 L-serine + 0.0030965 Siroheme + 0.0030965 sulfate + 0.0030965 Spermidine + 0.0030965 5,6,7,8-Tetrahydrofolate + 0.0030965 Thiamine diphosphate + 0.21107 L-threonine + 0.047202 L-tryptophan + 0.12068 L-tyrosine + 0.025011 Undecaprenyl diphosphate + 0.090832 UTP + 0.35223 L-valine + 0.0030965 Zinc -> 0.025011 Peptidoglycan polymer (n-1 subunits) + 40 ADP + 0.0030965 apoprotein + Produced biomass + 0.0030965 Cobinamide + 0.0030965 5,6-Dimethylbenzimidazole + 40 proton + 39.9969 hydrogenphosphate + 0.4846 Diphosphate  (cytosol)

12. flavin reductase (NAD), EC 1.5.1.36, 1.5.1.41
   proton + Nicotinamide adenine dinucleotide - reduced + Riboflavin -> Nicotinamide adenine dinucleotide + Reduced riboflavin  (cytosol)
   Genes: ECJB195_RS01220
   MetaNetX MNXR82867

13. frdo, EC 1.18.1.2
   Reduced ferredoxin + Nicotinamide adenine dinucleotide phosphate -> Oxidized ferredoxin + proton + Nicotinamide adenine dinucleotide phosphate - reduced  (cytosol)
   Genes: ECJB195_RS18190 or WP_000796320.1 or WP_001286997.1

14. hydrogen:ferredoxin oxidoreductase, EC 1.12.7.2
   Reduced ferredoxin -> Oxidized ferredoxin + Hydrogen  (cytosol)

15. hydrogenase (ubiquinone-8: 2 protons), periplasmatic
   Hydrogen [cytosol] + 2 proton [cytosol] + Ubiquinone-8 [cytosol] -> 2 proton [periplasm] + Ubiquinol-8 [cytosol]

16. Hydrogenase (menaquinone8: 2 protons), periplasmatic
   Hydrogen [cytosol] + 2 proton [cytosol] + Menaquinone 8 [cytosol] -> 2 proton [periplasm] + Menaquinol 8 [cytosol]

17. Cytochrome oxidase, proton pump (Menaquinol), periplasmatic
   4 proton [cytosol] + Menaquinol 8 [cytosol] + 0.5 O2 [cytosol] -> Water [cytosol] + 4 proton [periplasm] + Menaquinone 8 [cytosol]

18. NADH dehydrogenase (menaquinone-8 & 0 protons), EC 1.6.5.3
   proton + Menaquinone 8 + Nicotinamide adenine dinucleotide - reduced -> Menaquinol 8 + Nicotinamide adenine dinucleotide  (cytosol)
   Genes: ECJB195_RS25330 or WP_000211045.1
   MetaNetX MNXR83428

19. cytochrome oxidase bd (menaquinol-8: 2 protons), periplasmatic
   2 proton [cytosol] + Menaquinol 8 [cytosol] + 0.5 O2 [cytosol] -> Water [cytosol] + 2 proton [periplasm] + Menaquinone 8 [cytosol]

20. Dimethyl sulfoxide reductase (Menaquinol 8), EC 1.8.5.3
   Dimethyl sulfoxide + Menaquinol 8 -> Dimethyl sulfide + Water + Menaquinone 8  (cytosol)
   Genes: ECJB195_RS15210 and ECJB195_RS15215 and ECJB195_RS15220
   MetaNetX MNXR26703

21. Dimethyl sulfoxide reductase (Menaquinol), periplasmatic
   Dimethyl sulfoxide [periplasm] + Menaquinol 8 [cytosol] -> Dimethyl sulfide [periplasm] + Water [periplasm] + Menaquinone 8 [cytosol]

22. Ammonia-forming cytochrome c nitrite reductase, periplasmic (Menaquinol), periplasmatic
   2 proton [periplasm] + 3 Menaquinol 8 [cytosol] + Nitrite [periplasm] -> 2 Water [periplasm] + 3 Menaquinone 8 [cytosol] + Ammonium [periplasm]

23. Nitrate reductase (Menaquinol-8), periplasmatic
   2 proton [cytosol] + Menaquinol 8 [cytosol] + Nitrate [cytosol] -> Water [cytosol] + 2 proton [periplasm] + Menaquinone 8 [cytosol] + Nitrite [cytosol]

24. Cytochrome c nitrite reductase, EC 1.7.2.2
   6 Ferricytochrome c + 2 Water + Ammonium <-> 6 Ferrocytochrome C + 8 proton + Nitrite  (cytosol)
   Genes: ECJB195_RS22370
   MetaNetX MNXR93873

25. Respiratory nitrate reductase, periplasmic (Menaquinol), periplasmatic
   Menaquinol 8 [cytosol] + Nitrate [periplasm] -> Water [periplasm] + Menaquinone 8 [cytosol] + Nitrite [periplasm]

26. Ammonia-forming cytochrome c nitrite reductase, periplasmic (Ubiquinol), periplasmatic
   2 proton [periplasm] + Nitrite [periplasm] + 3 Ubiquinol-8 [cytosol] -> 2 Water [periplasm] + Ammonium [periplasm] + 3 Ubiquinone-8 [cytosol]

27. Trimethylamine N-oxide reductase (menaquinol 8), EC 1.6.6.9
   proton + Menaquinol 8 + Trimethylamine N-oxide -> Water + Menaquinone 8 + trimethylamine  (cytosol)
   Genes: ECJB195_RS15220 and ECJB195_RS15210 and ECJB195_RS15215
   MetaNetX MNXR26708

28. Trimethylamine N-oxide reductase menaquinol 8 (extracellular) irreversible, periplasmatic
   proton [periplasm] + Menaquinol 8 [cytosol] + Trimethylamine N-oxide [periplasm] -> Water [periplasm] + Menaquinone 8 [cytosol] + trimethylamine [periplasm]

29. Trimethylamine N-oxide reductase demethylmenaquinol 8 (extracellular), periplasmatic
   2-Demethylmenaquinol 8 [cytosol] + proton [periplasm] + Trimethylamine N-oxide [periplasm] <-> 2-Demethylmenaquinone 8 [cytosol] + Water [periplasm] + trimethylamine [periplasm]

30. Hydrogenase (Demethylmenaquinone-8: 2 protons), EC 1.12.99.6
   2-Demethylmenaquinone 8 + Hydrogen -> 2-Demethylmenaquinol 8  (cytosol)
   Genes: (ECJB195_RS20035 or ECJB195_RS11675) and (ECJB195_RS11660 or ECJB195_RS20040)
   MetaNetX MNXR69268

31. Dimethyl sulfoxide reductase (Demethylmenaquinol 8), EC 1.8.5.3
   2-Demethylmenaquinol 8 + Dimethyl sulfoxide -> 2-Demethylmenaquinone 8 + Dimethyl sulfide + Water  (cytosol)
   Genes: ECJB195_RS15210 and ECJB195_RS15215 and ECJB195_RS15220
   MetaNetX MNXR26772

32. NADH dehydrogenase (demethylmenaquinone-8 & 0 protons), EC 1.6.5.3
   2-Demethylmenaquinone 8 + proton + Nicotinamide adenine dinucleotide - reduced -> 2-Demethylmenaquinol 8 + Nicotinamide adenine dinucleotide  (cytosol)
   Genes: ECJB195_RS25330 or WP_000211045.1
   MetaNetX MNXR26765

33. Dimethyl sulfoxide reductase (2-demethylmenaquinone), periplasmatic
   2-Demethylmenaquinol 8 [cytosol] + Dimethyl sulfoxide [periplasm] -> 2-Demethylmenaquinone 8 [cytosol] + Dimethyl sulfide [periplasm] + Water [periplasm]

34. Trimethylamine N-oxide reductase (demethylmenaquinol 8), EC 1.6.6.9
   2-Demethylmenaquinol 8 + proton + Trimethylamine N-oxide -> 2-Demethylmenaquinone 8 + Water + trimethylamine  (cytosol)
   Genes: ECJB195_RS15210 and ECJB195_RS15215 and ECJB195_RS15220
   MetaNetX MNXR26771

35. NADH dehydrogenase (ubiquinone-8 ), EC 1.6.5.3
   proton + Nicotinamide adenine dinucleotide - reduced + Ubiquinone-8 -> Nicotinamide adenine dinucleotide + Ubiquinol-8  (cytosol)
   Genes: ECJB195_RS25330 or WP_000211045.1
   MetaNetX MNXR83430

36. NADH dehydrogenase (ubiquinone-8 & 3.5 protons), periplasmatic
   4.5 proton [cytosol] + Nicotinamide adenine dinucleotide - reduced [cytosol] + Ubiquinone-8 [cytosol] -> 3.5 proton [periplasm] + Nicotinamide adenine dinucleotide [cytosol] + Ubiquinol-8 [cytosol]

37. Nitrate reductase (Ubiquinol-8), periplasmatic
   2 proton [cytosol] + Nitrate [cytosol] + Ubiquinol-8 [cytosol] -> Water [cytosol] + 2 proton [periplasm] + Nitrite [cytosol] + Ubiquinone-8 [cytosol]

38. Respiratory nitrate reductase, periplasmic (Ubiquinol), periplasmatic
   Nitrate [periplasm] + Ubiquinol-8 [cytosol] -> Water [periplasm] + Nitrite [periplasm] + Ubiquinone-8 [cytosol]

39. sn-glycerol 3-phosphate:quinone oxidoreductase
   Glycerol 3-phosphate + Chinone <-> Dihydroxyacetone phosphate + Hydroquinone  (cytosol)
   Genes: WP_000448139.1